Biosynthesis of nucleotide sugars - Aeropyrum pernix
KEGG pathway ape01250
Organism: Aeropyrum pernix (Prokaryotes > Archaea > Thermoproteota > Aeropyrum)
The steps and any description are KEGG's general ones. This genome's genes are matched to them by orthology.
Class: Pathway map

## dTDP-L-Rha biosynthesis, Glc-1P => dTDP-L-Rha (module M00793, complete in this genome)
(1) D-Glucose 1-phosphate => dTDP-glucose. dTTP + D-Glucose 1-phosphate <=> Diphosphate + dTDP-glucose (R02328, EC 2.7.7.24). Catalysed by glucose-1-phosphate thymidylyltransferase: rfbA (APE_1181), APE_1208.1, APE_2291; UDP-N-acetylglucosamine diphosphorylase / glucose-1-phosphate thymidylyltransferase / UDP-N-acetylgalactosamine diphosphorylase / glucosamine-1-phosphate N-acetyltransferase / galactosamine-1-phosphate N-acetyltransferase: APE_1202.1.
(2) dTDP-glucose => dTDP-4-oxo-6-deoxy-D-glucose. dTDP-glucose <=> dTDP-4-oxo-6-deoxy-D-glucose + H2O (R06513, EC 4.2.1.46). Catalysed by dTDP-glucose 4,6-dehydratase: rfbB (APE_1180).
(3) dTDP-4-oxo-6-deoxy-D-glucose <=> dTDP-4-dehydro-beta-L-rhamnose (R06514, EC 5.1.3.13). Catalysed by dTDP-4-dehydrorhamnose 3,5-epimerase: rfbC (APE_1178).
(4) dTDP-4-dehydro-beta-L-rhamnose => dTDP-L-rhamnose. dTDP-L-rhamnose + NADP+ <=> dTDP-4-dehydro-beta-L-rhamnose + NADPH + H+ (R02777, EC 1.1.1.133). Catalysed by dTDP-4-dehydrorhamnose reductase: rfbD (APE_1179.1).

## GDP-Man biosynthesis, Fru-6P => GDP-Man (module M01000, complete in this genome)
(1) D-Fructose 6-phosphate <=> D-Mannose 6-phosphate. D-Mannose 6-phosphate <=> D-Fructose 6-phosphate (R00772, EC 5.3.1.8). Catalysed by glucose/mannose-6-phosphate isomerase: APE_0768.1.
(2) D-Mannose 6-phosphate <=> D-Mannose 1-phosphate (R01818, EC 5.4.2.8). Catalysed by phosphomannomutase / phosphoglucomutase: APE_0317.1.
(3) D-Mannose 1-phosphate => GDP-mannose. GTP + D-Mannose 1-phosphate <=> Diphosphate + GDP-mannose (R00885, EC 2.7.7.13). Catalysed by mannose-1-phosphate guanylyltransferase: APE_0255.1.

## UDP-GlcNAc biosynthesis, prokaryotes, Fru-6P => UDP-GlcNAc (module M00909, partly present)
(1) D-Fructose 6-phosphate => D-Glucosamine 6-phosphate. L-Glutamine + D-Fructose 6-phosphate <=> L-Glutamate + D-Glucosamine 6-phosphate (R00768, EC 2.6.1.16). Catalysed by glutamine---fructose-6-phosphate transaminase (isomerizing): glmS (APE_1205.1).
(2) D-Glucosamine 6-phosphate => alpha-D-Glucosamine 1-phosphate. Reaction R02060. No gene is listed for this step.
(3) alpha-D-Glucosamine 1-phosphate => N-Acetyl-alpha-D-glucosamine 1-phosphate. Acetyl-CoA + alpha-D-Glucosamine 1-phosphate <=> CoA + N-Acetyl-alpha-D-glucosamine 1-phosphate (R05332, EC 2.3.1.157). Catalysed by UDP-N-acetylglucosamine diphosphorylase / glucose-1-phosphate thymidylyltransferase / UDP-N-acetylgalactosamine diphosphorylase / glucosamine-1-phosphate N-acetyltransferase / galactosamine-1-phosphate N-acetyltransferase: APE_1202.1.
(4) N-Acetyl-alpha-D-glucosamine 1-phosphate => UDP-N-acetyl-alpha-D-glucosamine. UTP + N-Acetyl-alpha-D-glucosamine 1-phosphate <=> Diphosphate + UDP-N-acetyl-alpha-D-glucosamine (R00416, EC 2.7.7.23). Catalysed by UDP-N-acetylglucosamine diphosphorylase / glucose-1-phosphate thymidylyltransferase / UDP-N-acetylgalactosamine diphosphorylase / glucosamine-1-phosphate N-acetyltransferase / galactosamine-1-phosphate N-acetyltransferase: APE_1202.1.

## UDP-GalNAc biosynthesis, Fru-6P => UDP-GalNAc (module M01002, partly present)
(1) D-Fructose 6-phosphate => D-Glucosamine 6-phosphate. Reaction R00768 (glmS), as in step 1 of module M00909.
(2) D-Glucosamine 6-phosphate <=> D-Galactosamine 6-phosphate. Reaction R12220. No gene is listed for this step.
(3) D-Galactosamine 6-phosphate => alpha-D-Galactosamine 1-phosphate. Reaction R12221. No gene is listed for this step.
(4) alpha-D-Galactosamine 1-phosphate => N-Acetyl-alpha-D-galactosamine 1-phosphate. Acetyl-CoA + alpha-D-Galactosamine 1-phosphate <=> CoA + N-Acetyl-alpha-D-galactosamine 1-phosphate (R12242, EC 2.3.1.276). Catalysed by UDP-N-acetylglucosamine diphosphorylase / glucose-1-phosphate thymidylyltransferase / UDP-N-acetylgalactosamine diphosphorylase / glucosamine-1-phosphate N-acetyltransferase / galactosamine-1-phosphate N-acetyltransferase: APE_1202.1.
(5) N-Acetyl-alpha-D-galactosamine 1-phosphate => UDP-N-acetyl-D-galactosamine. UTP + N-Acetyl-alpha-D-galactosamine 1-phosphate <=> Diphosphate + UDP-N-acetyl-D-galactosamine (R10183, EC 2.7.7.83). Catalysed by UDP-N-acetylglucosamine diphosphorylase / glucose-1-phosphate thymidylyltransferase / UDP-N-acetylgalactosamine diphosphorylase / glucosamine-1-phosphate N-acetyltransferase / galactosamine-1-phosphate N-acetyltransferase: APE_1202.1.

## UDP-Glc biosynthesis, Glc => UDP-Glc (module M00549, partly present)
(1) alpha-D-Glucose => alpha-D-Glucose 6-phosphate. ATP + alpha-D-Glucose <=> ADP + alpha-D-Glucose 6-phosphate (R01786, EC 2.7.1.2). Catalysed by glucokinase: APE_2091.1.
(2) alpha-D-Glucose 6-phosphate => D-Glucose 1-phosphate. D-Glucose 1-phosphate <=> alpha-D-Glucose 6-phosphate (R00959, EC 5.4.2.2). Catalysed by phosphomannomutase / phosphoglucomutase: APE_0317.1.
(3) D-Glucose 1-phosphate => UDP-glucose. Reaction R00289. No gene is listed for this step.

## Further reactions
* alpha-D-Glucose 6-phosphate <=> D-Fructose 6-phosphate (R13199, EC 5.3.1.9). Catalysed by glucose/mannose-6-phosphate isomerase: APE_0768.1.

## Modules complete in this genome
* dTDP-L-Rha biosynthesis, Glc-1P => dTDP-L-Rha (M00793)
* GDP-Man biosynthesis, Fru-6P => GDP-Man (M01000)
